iCbes, Genome-scale metabolic model of Cladicellulosiruptor bescii (zhanglab/GEM-iCbes): "Glycerolipid metabolism"
Organism: an organism or community that the file does not name
3 reactions and 6 genes.

1. ATP:glycerol 3-phosphotransferase, EC 2.7.1.30
   ATP + Glycerol ⇌ ADP + H+ + sn-Glycerol 3-phosphate  (cytosol)
   Genes: Athe_1997

2. 1,2-diacylglycerol-3-phosphate biosynthesis, EC 2.3.1.274, 2.3.1.275, 2.3.1.51
   74 H+ + 38 sn-Glycerol 3-phosphate + 2 Oleoyl-[acyl-carrier protein] + 5 Octadecanoyl-[acyl-carrier protein] + 3 Tetradecanoyl-[acp] + 12 Hexadecanoyl-[acp] + Fatty Acid anteiso-C18:1 omega-7 ACP + 35 Fatty Acid iso-C17:0 ACP + Fatty Acid anteiso-C17:0 ACP + 8 Fatty Acid iso-C14:0 3-OH ACP + 7 Fatty Acid iso-C15:0-ACP + 2 Fatty Acid iso-C16:0 ACP → 76 Acyl-carrier protein + Phosphatidate / 1,2-Diacyl-sn-glycerol 3-phosphate  (cytosol)
   Genes: Athe_1326 and (Athe_2184 or Athe_0752) and Athe_1153

3. diacylglycerol kinase (ATP), EC 2.7.1.107
   ATP + 1,2-Diacyl-sn-glycerol → ADP + H+ + Phosphatidate / 1,2-Diacyl-sn-glycerol 3-phosphate  (cytosol)
   Genes: Athe_1275

Genes: Athe_1326, Athe_2184, Athe_0752, Athe_1153, Athe_1997, Athe_1275